# Cardiolipin Biosynthesis CL(i-13:0/i-17:0/a-25:0/i-13:0)[rac] (SMP0457533)

Organism: Homo sapiens
Category: Metabolite Pathway / Metabolic

## Reactions among these elements
1. Dihydroxyacetone phosphate + NADH => Glycerol 3-phosphate + NAD; enzyme: Glycerol-3-phosphate dehydrogenase [NAD(+)], cytoplasmic (GPD1)
2. Isotridecanoyl-CoA + Glycerol 3-phosphate => Coenzyme A + LysoPA(i-13:0/0:0); enzyme: Glycerol-3-phosphate acyltransferase (GPAM)
3. LysoPA(i-13:0/0:0) + Isoheptadecanoyl-CoA => PA(i-13:0/i-17:0) + Coenzyme A; enzyme: 1-Acyl-sn-glycerol-3-phosphate acyltransferase epsilon (AGPAT5)
4. Cytidine triphosphate + PA(i-13:0/i-17:0) => Pyrophosphate + CDP-DG(i-13:0/i-17:0); enzyme: Phosphatidate cytidylyltransferase 2 (CDS2)
5. CDP-DG(i-13:0/i-17:0) + Glycerol 3-phosphate => PGP(i-13:0/i-17:0) + Cytidine monophosphate; enzyme: CDP-diacylglycerol--glycerol-3-phosphate 3-phosphatidyltransferase, mitochondrial (PGS1)

## Proteins
Glycerol-3-phosphate dehydrogenase [NAD(+)], cytoplasmic (GPD1, P21695); 1-Acyl-sn-glycerol-3-phosphate acyltransferase epsilon (AGPAT5, Q9NUQ2); Phosphatidate cytidylyltransferase 2 (CDS2, O95674); CDP-diacylglycerol--glycerol-3-phosphate 3-phosphatidyltransferase, mitochondrial (PGS1, Q32NB8); Phosphatidylglycerophosphatase and protein-tyrosine phosphatase 1 (PTPMT1, Q8WUK0); Cardiolipin synthase (CRLS1, Q9UJA2); Glycerol-3-phosphate acyltransferase

## Genes in the diagram
GPAM

## Metabolites
CDP-DG(a-25:0/i-13:0); CDP-DG(i-13:0/i-17:0); Coenzyme A; Cytidine monophosphate; Cytidine triphosphate; Dihydroxyacetone phosphate; Glycerol 3-phosphate; Hydrogen Ion; Isoheptadecanoyl-CoA; Isotridecanoyl-CoA; LysoPA(i-13:0/0:0); NAD; NADH; PA(i-13:0/i-17:0); PG(16:0/16:0); PGP(i-13:0/i-17:0); Phosphate; Pyrophosphate; Water

## Description
Cardiolipin (CL) is an important component of the inner mitochondrial membrane where it constitutes about 20% of the total lipid composition. It is essential for the optimal function of numerous enzymes that are involved in mitochondrial energy metabolism (Wikipedia). Cardiolipin biosynthesis occurs mainly in the mitochondria, but there also exists an alternative synthesis route for CDP-diacylglycerol that takes place in the endoplasmic reticulum. This second route may supplement this pathway. All membrane-localized enzymes are coloured dark green in the image. First, dihydroxyacetone phosphate (or glycerone phosphate) from glycolysis is used by the cytosolic enzyme glycerol-3-phosphate dehydrogenase [NAD(+)] to synthesize sn-glycerol 3-phosphate. Second, the mitochondrial outer membrane enzyme glycerol-3-phosphate acyltransferase esterifies an acyl-group to the sn-1 position of sn-glycerol 3-phosphate to form 1-acyl-sn-glycerol 3-phosphate (lysophosphatidic acid or LPA). Third, the enzyme 1-acyl-sn-glycerol-3-phosphate acyltransferase converts LPA into phosphatidic acid (PA or 1,2-diacyl-sn-glycerol 3-phosphate) by esterifying an acyl-group to the sn-2 position of the glycerol backbone. PA is then transferred to the inner mitochondrial membrane to continue cardiolipin synthesis. Fourth, magnesium-dependent phosphatidate cytidylyltransferase catalyzes the conversion of PA into CDP-diacylglycerol. Fifth, CDP-diacylglycerol--glycerol-3-phosphate 3-phosphatidyltransferase synthesizes phosphatidylglycerophosphate (PGP). Sixth, phosphatidylglycerophosphatase and protein-tyrosine phosphatase dephosphorylates PGP to form phosphatidylglycerol (PG). Last, cardiolipin synthase catalyzes the synthesis of cardiolipin by transferring a phosphatidyl group from a second CDP-diacylglycerol to PG. It requires a divalent metal cation cofactor.

## References
PMID 16678169, PMID 21173190, PMID 22409430, PMID 18238778, PMID 24549054, PMID 7772607, PMID 14702039, PMID 17974005